Biosynthesis of nucleotide sugars - Emticicia sp. 21SJ11W-3
KEGG pathway emz01250
Organism: Emticicia sp. 21SJ11W-3 (Prokaryotes > Bacteria > Bacteroidota > Emticicia)
Genes are placed on KEGG's reference pathway by orthology. The organism may not use every step.
Class: Pathway map

## ADP-LDmanHep biosynthesis, sedoheptulose-7P => ADP-LDmanHep (module M00064, complete in this genome)
1) Sedoheptulose 7-phosphate <=> D-glycero-beta-D-manno-Heptose 7-phosphate (R05645, EC 5.3.1.28). Catalysed by D-sedoheptulose 7-phosphate isomerase: lpcA (MB380_10055).
2) D-glycero-beta-D-manno-Heptose 7-phosphate => D-glycero-beta-D-manno-Heptose 1,7-bisphosphate. ATP + D-glycero-beta-D-manno-Heptose 7-phosphate <=> ADP + D-glycero-beta-D-manno-Heptose 1,7-bisphosphate (R05646, EC 2.7.1.167). Catalysed by D-glycero-beta-D-manno-heptose-7-phosphate kinase: MB380_01920.
3) D-glycero-beta-D-manno-Heptose 1,7-bisphosphate => D-glycero-beta-D-manno-Heptose 1-phosphate. D-glycero-beta-D-manno-Heptose 1,7-bisphosphate + H2O <=> D-glycero-beta-D-manno-Heptose 1-phosphate + Orthophosphate (R05647, EC 3.1.3.82). Catalysed by D-glycero-D-manno-heptose 1,7-bisphosphate phosphatase: MB380_06290.
4) D-glycero-beta-D-manno-Heptose 1-phosphate => ADP-D-glycero-beta-D-manno-heptose. ATP + D-glycero-beta-D-manno-Heptose 1-phosphate <=> Diphosphate + ADP-D-glycero-beta-D-manno-heptose (R05644, EC 2.7.7.70). Catalysed by D-glycero-beta-D-manno-heptose 1-phosphate adenylyltransferase: rfaE2 (MB380_04920).
5) ADP-D-glycero-beta-D-manno-heptose <=> ADP-L-glycero-beta-D-manno-heptose (R05176, EC 5.1.3.20). Catalysed by ADP-L-glycero-D-manno-heptose 6-epimerase: rfaD (MB380_10305).

## CMP-KDO biosynthesis, ribulose-5P => CMP-KDO (module M00063, complete in this genome)
1) D-Ribulose 5-phosphate => D-Arabinose 5-phosphate. D-Arabinose 5-phosphate <=> D-Ribulose 5-phosphate (R01530, EC 5.3.1.13). Catalysed by arabinose-5-phosphate isomerase: MB380_02670.
2) D-Arabinose 5-phosphate => 3-Deoxy-D-manno-octulosonate 8-phosphate. 3-Deoxy-D-manno-octulosonate 8-phosphate + Orthophosphate <=> Phosphoenolpyruvate + D-Arabinose 5-phosphate + H2O (R03254, EC 2.5.1.55). Catalysed by 2-dehydro-3-deoxyphosphooctonate aldolase (KDO 8-P synthase): kdsA (MB380_00280).
3) 3-Deoxy-D-manno-octulosonate 8-phosphate => 3-Deoxy-D-manno-octulosonate. 3-Deoxy-D-manno-octulosonate 8-phosphate + H2O <=> 3-Deoxy-D-manno-octulosonate + Orthophosphate (R03350, EC 3.1.3.45). Catalysed by 3-deoxy-D-manno-octulosonate 8-phosphate phosphatase (KDO 8-P phosphatase): MB380_21445.
4) 3-Deoxy-D-manno-octulosonate => CMP-3-deoxy-D-manno-octulosonate. CTP + 3-Deoxy-D-manno-octulosonate <=> Diphosphate + CMP-3-deoxy-D-manno-octulosonate (R03351, EC 2.7.7.38). Catalysed by 3-deoxy-manno-octulosonate cytidylyltransferase (CMP-KDO synthetase): kdsB (MB380_06785).

## dTDP-L-Rha biosynthesis, Glc-1P => dTDP-L-Rha (module M00793, complete in this genome)
1) D-Glucose 1-phosphate => dTDP-glucose. dTTP + D-Glucose 1-phosphate <=> Diphosphate + dTDP-glucose (R02328, EC 2.7.7.24). Catalysed by glucose-1-phosphate thymidylyltransferase: rfbA (MB380_01060), MB380_07770.
2) dTDP-glucose => dTDP-4-oxo-6-deoxy-D-glucose. dTDP-glucose <=> dTDP-4-oxo-6-deoxy-D-glucose + H2O (R06513, EC 4.2.1.46). Catalysed by dTDP-glucose 4,6-dehydratase: MB380_06310, rfbB (MB380_06555).
3) dTDP-4-oxo-6-deoxy-D-glucose <=> dTDP-4-dehydro-beta-L-rhamnose (R06514, EC 5.1.3.13). Catalysed by dTDP-4-dehydrorhamnose 3,5-epimerase: rfbC (MB380_15490).
4) dTDP-4-dehydro-beta-L-rhamnose => dTDP-L-rhamnose. dTDP-L-rhamnose + NADP+ <=> dTDP-4-dehydro-beta-L-rhamnose + NADPH + H+ (R02777, EC 1.1.1.133). Catalysed by dTDP-4-dehydrorhamnose reductase: MB380_00405.

## GDP-L-Fuc biosynthesis, GDP-Man => GDP-L-Fuc (module M01016, complete in this genome)
1) GDP-mannose => GDP-4-dehydro-6-deoxy-D-mannose. GDP-mannose <=> GDP-4-dehydro-6-deoxy-D-mannose + H2O (R00888, EC 4.2.1.47). Catalysed by GDPmannose 4,6-dehydratase: gmd (MB380_02455).
2) GDP-4-dehydro-6-deoxy-D-mannose => GDP-L-fucose. GDP-L-fucose + NADP+ <=> GDP-4-dehydro-6-deoxy-D-mannose + NADPH + H+ (R05692, EC 1.1.1.271). Catalysed by GDP-L-fucose synthase: MB380_02450.

## UDP-Galf biosynthesis, UDP-Glc => UDP-Galf (module M01004, complete in this genome)
1) UDP-glucose <=> UDP-alpha-D-galactose (R00291, EC 5.1.3.2). Catalysed by UDP-glucose 4-epimerase: galE (MB380_06550).
2) UDP-alpha-D-galactose <=> UDP-alpha-D-galactofuranose (R00505, EC 5.4.99.9). Catalysed by UDP-galactopyranose mutase: glf (MB380_04720).

## UDP-MurNAc biosynthesis, Fru-6P => UDP-MurNAc (module M00995, partly present)
1) D-Fructose 6-phosphate => D-Glucosamine 6-phosphate. L-Glutamine + D-Fructose 6-phosphate <=> L-Glutamate + D-Glucosamine 6-phosphate (R00768, EC 2.6.1.16). Catalysed by glutamine---fructose-6-phosphate transaminase (isomerizing): glmS (MB380_07640).
2) D-Glucosamine 6-phosphate => alpha-D-Glucosamine 1-phosphate. Reaction R02060. No gene is listed for this step.
3) alpha-D-Glucosamine 1-phosphate => N-Acetyl-alpha-D-glucosamine 1-phosphate. Reaction R05332. No gene is listed for this step.
4) N-Acetyl-alpha-D-glucosamine 1-phosphate => UDP-N-acetyl-alpha-D-glucosamine. Reaction R00416. No gene is listed for this step.
5) UDP-N-acetyl-alpha-D-glucosamine => UDP-N-acetyl-3-(1-carboxyvinyl)-D-glucosamine. Phosphoenolpyruvate + UDP-N-acetyl-alpha-D-glucosamine <=> UDP-N-acetyl-3-(1-carboxyvinyl)-D-glucosamine + Orthophosphate (R00660, EC 2.5.1.7). Catalysed by UDP-N-acetylglucosamine 1-carboxyvinyltransferase: murA (MB380_04260).
6) UDP-N-acetyl-3-(1-carboxyvinyl)-D-glucosamine => UDP-N-acetylmuramate. UDP-N-acetylmuramate + NAD+ <=> UDP-N-acetyl-3-(1-carboxyvinyl)-D-glucosamine + NADH + H+ (R03191, EC 1.3.1.98). Catalysed by UDP-N-acetylmuramate dehydrogenase: murB (MB380_02065). Alternatively: UDP-N-acetylmuramate + NADP+ <=> UDP-N-acetyl-3-(1-carboxyvinyl)-D-glucosamine + NADPH + H+ (R03192, EC 1.3.1.98). Catalysed by UDP-N-acetylmuramate dehydrogenase: murB.

## GDP-D-Rha4N biosynthesis, Fru-6P => GDP-D-Rha4N (module M01006, partly present)
1) D-Fructose 6-phosphate <=> D-Mannose 6-phosphate. Reaction R00772. No gene is listed for this step.
2) D-Mannose 6-phosphate <=> D-Mannose 1-phosphate (R01818, EC 5.4.2.8). Catalysed by phosphomannomutase: glmM (MB380_05430).
3) D-Mannose 1-phosphate => GDP-mannose. GTP + D-Mannose 1-phosphate <=> Diphosphate + GDP-mannose (R00885, EC 2.7.7.13). Catalysed by mannose-1-phosphate guanylyltransferase: MB380_21510.
4) GDP-mannose => GDP-4-dehydro-6-deoxy-D-mannose. Reaction R00888 (gmd), as in step 1 of module M01016.
5) GDP-4-dehydro-6-deoxy-D-mannose => GDP-4-amino-4,6-dideoxy-alpha-D-mannose. Reaction R10460. No gene is listed for this step.

## UDP-Glc biosynthesis, Glc => UDP-Glc (module M00549, partly present)
1) alpha-D-Glucose => alpha-D-Glucose 6-phosphate. ATP + alpha-D-Glucose <=> ADP + alpha-D-Glucose 6-phosphate (R01786, EC 2.7.1.2). Catalysed by glucokinase: MB380_15840, MB380_16055, MB380_20440.
2) alpha-D-Glucose 6-phosphate => D-Glucose 1-phosphate. D-Glucose 1-phosphate <=> alpha-D-Glucose 6-phosphate (R00959, EC 5.4.2.2). Catalysed by phosphoglucomutase: MB380_20820.
3) D-Glucose 1-phosphate => UDP-glucose. Reaction R00289. No gene is listed for this step.

## GDP-DDmanHep biosynthesis, sedoheptulose-7P => GDP-DDmanHep (module M01028, partly present)
1) Sedoheptulose 7-phosphate <=> D-glycero-alpha-D-manno-Heptose 7-phosphate (R09769, EC 5.3.1.28). Catalysed by D-sedoheptulose 7-phosphate isomerase: lpcA.
2) D-glycero-alpha-D-manno-Heptose 7-phosphate => D-glycero-alpha-D-manno-Heptose 1,7-bisphosphate. Reaction R09770. No gene is listed for this step.
3) D-glycero-alpha-D-manno-Heptose 1,7-bisphosphate => D-glycero-alpha-D-manno-Heptose 1-phosphate. D-glycero-alpha-D-manno-Heptose 1,7-bisphosphate + H2O <=> D-glycero-alpha-D-manno-Heptose 1-phosphate + Orthophosphate (R09771, EC 3.1.3.83). Catalysed by D-glycero-D-manno-heptose 1,7-bisphosphate phosphatase: MB380_06290.
4) D-glycero-alpha-D-manno-Heptose 1-phosphate => GDP-D-glycero-alpha-D-manno-heptose. Reaction R09772. No gene is listed for this step.

## UDP-GalNAcA biosynthesis, UDP-GlcNAc => UDP-GalNAcA (module M01036, partly present)
1) UDP-N-acetyl-alpha-D-glucosamine => UDP-N-acetyl-2-amino-2-deoxy-D-glucuronate. UDP-N-acetyl-alpha-D-glucosamine + 2 NAD+ + H2O <=> UDP-N-acetyl-2-amino-2-deoxy-D-glucuronate + 2 NADH + 2 H+ (R00421, EC 1.1.1.136). Catalysed by UDP-N-acetyl-D-glucosamine/UDP-N-acetyl-D-galactosamine dehydrogenase: MB380_01075.
2) UDP-N-acetyl-2-amino-2-deoxy-D-glucuronate <=> UDP-N-acetyl-D-galactosaminuronic acid. Reaction R08706. No gene is listed for this step.
3) From the substrate of step 1: UDP-N-acetyl-alpha-D-glucosamine <=> UDP-N-acetyl-D-galactosamine. Reaction R00418. No gene is listed for this step.
4) UDP-N-acetyl-D-galactosamine => UDP-N-acetyl-D-galactosaminuronic acid. UDP-N-acetyl-D-galactosamine + 2 NAD+ + H2O <=> UDP-N-acetyl-D-galactosaminuronic acid + 2 NADH + 2 H+ (R06894, EC 1.1.1.-). Catalysed by UDP-N-acetyl-D-glucosamine/UDP-N-acetyl-D-galactosamine dehydrogenase: MB380_01075.

## Further reactions
- UDP-N-acetyl-alpha-D-glucosamine => UDP-2-acetamido-2,6-dideoxy-beta-L-arabino-hexos-4-ulose. UDP-N-acetyl-alpha-D-glucosamine <=> UDP-2-acetamido-2,6-dideoxy-beta-L-arabino-hexos-4-ulose + H2O (R09697, EC 4.2.1.115). Catalysed by UDP-N-acetylglucosamine 4,6-dehydratase: pseB (MB380_01030).
- Pseudaminic acid => CMP-pseudaminic acid. Pseudaminic acid + CTP <=> CMP-pseudaminic acid + Diphosphate (R09843, EC 2.7.7.81). Catalysed by pseudaminic acid cytidylyltransferase: pseF (MB380_01045).
- CDP-3,6-dideoxy-D-glucose <=> CDP-3,6-dideoxy-D-mannose (R04266, EC 5.1.3.10). Catalysed by CDP-paratose 2-epimerase: MB380_20555, MB380_21745.
- 1,6-Anhydro-N-acetyl-beta-muramate => N-Acetylmuramic acid 6-phosphate. ATP + 1,6-Anhydro-N-acetyl-beta-muramate + H2O <=> ADP + N-Acetylmuramic acid 6-phosphate (R12755, EC 2.7.1.170). Catalysed by anhydro-N-acetylmuramic acid kinase: MB380_01710.
- UDP-glucose => UDP-glucuronate. UDP-glucose + H2O + 2 NAD+ <=> UDP-glucuronate + 2 NADH + 2 H+ (R00286, EC 1.1.1.22). Catalysed by UDPglucose 6-dehydrogenase: MB380_06315.
- alpha-D-Galactose => alpha-D-Galactose 1-phosphate. ATP + alpha-D-Galactose <=> ADP + alpha-D-Galactose 1-phosphate (R01092, EC 2.7.1.6). Catalysed by galactokinase: MB380_11080, galK (MB380_16710).
- GDP-mannose <=> GDP-L-galactose (R00889, EC 5.1.3.18). Catalysed by GDP-D-mannose 3', 5'-epimerase: MB380_12450.
- GDP-mannose <=> GDP-L-gulose (R07672, EC 5.1.3.18). Catalysed by GDP-D-mannose 3', 5'-epimerase: MB380_12450.
- alpha-D-Glucose 6-phosphate <=> D-Fructose 6-phosphate (R13199, EC 5.3.1.9). Catalysed by glucose-6-phosphate isomerase: pgi (MB380_09925).
- UDP-L-arabinose <=> UDP-L-arabinofuranose (R09009, EC 5.4.99.9). Catalysed by UDP-galactopyranose mutase: glf.
- D-Fructose => D-Fructose 6-phosphate. ATP + D-Fructose <=> ADP + D-Fructose 6-phosphate (R00760, EC 2.7.1.4). Catalysed by fructokinase: MB380_07060.

## Modules complete in this genome
- CMP-KDO biosynthesis, ribulose-5P => CMP-KDO (M00063)
- ADP-LDmanHep biosynthesis, sedoheptulose-7P => ADP-LDmanHep (M00064)
- dTDP-L-Rha biosynthesis, Glc-1P => dTDP-L-Rha (M00793)
- GDP-L-Fuc biosynthesis, GDP-Man => GDP-L-Fuc (M01016)
- UDP-Galf biosynthesis, UDP-Glc => UDP-Galf (M01004)
